One subsystem of 479437.5 (emmamglass/PATHGENN), a genome-scale metabolic model of Eggerthella lenta DSM 2243: 11 reactions and 17 genes.
The model file names no subsystems; reactions are grouped by the subsystem or pathway that their identifiers have in BiGG, VMH, KEGG or MetaCyc, so a group may be only a fragment of its pathway.
Gene identifiers with a prefix, such as ele:Elen_2719, appear to be sequence matches in KEGG and can belong to other species.

reaction | equation | compartment | EC | gene rule | PMID
Glyoxalase Ii | (R)-S-Lactoylglutathione + H2O <-> GSH + D-Lactate + H+ | cytosol | 3.1.2.6 | ele:Elen_2719 or scd:Spica_1159 or bih:BIP78_0937 | -
(R)-S-Lactoylglutathione methylglyoxal-lyase (isomerizing) | (R)-S-Lactoylglutathione <-> GSH + 2-Oxopropanal | cytosol | 4.4.1.5 | ele:Elen_2217 or cpor:BED41_12395 or bme:BMEI0164 | -
(R)-Lactate Hydro-Lyase | 2-Oxopropanal + H2O -> H+ + D-Lactate | cytosol | 4.2.1.130 | amyc:CU254_23335 | -
L-Lactate Dehydrogenase (Ferricytochrome) | L-Lactate + 2 Cytochrome c3+ <-> Pyruvate + 2 H+ + 2 Cytochrome c2+ | cytosol | 1.1.2.3 | spiu:SPICUR_03650 | -
Ppdk | ATP + Phosphate + Pyruvate -> PPi + AMP + Phosphoenolpyruvate + 2 H+ | cytosol | 2.7.9.1 | ele:Elen_1387 | -
NTP:pyruvate O2-phosphotransferase | NTP + Pyruvate <-> NDP + Phosphoenolpyruvate + H+ | cytosol | 2.7.1.40 | ele:Elen_1115 | -
Phosphoenolpyruvate Carboxylase | H2O + CO2 + Phosphoenolpyruvate <-> Phosphate + Oxaloacetate + H+ | cytosol | 4.1.1.31 | ele:Elen_2973 | -
Oxaloacetate Carboxy-Lyase (Pyruvate-Forming) | Oxaloacetate + H+ -> CO2 + Pyruvate | cytosol | 1.1.1.38, 1.1.1.40, 4.1.1.112 | ele:Elen_2542 | -
Acylphosphatase | H2O + Acetylphosphate -> Phosphate + Acetate + H+ | cytosol | 3.6.1.7 | tna:CTN_1147 | -
ATP:acetate adenylyltransferase | ATP + Acetate -> Acetyl adenylate + PPi | cytosol | 6.2.1.1 | rch:RUM_09930 or ele:Elen_0706 or ele:Elen_1708 or ele:Elen_1701 | -
Acetyl Adenylate:Coa Acetyltransferase | CoA + Acetyl adenylate <-> AMP + Acetyl-CoA + H+ | cytosol | 6.2.1.1 | rch:RUM_09930 or ele:Elen_0706 or ele:Elen_1708 or ele:Elen_1701 | -

Genes: ele:Elen_2542, ele:Elen_2719, scd:Spica_1159, bih:BIP78_0937, rch:RUM_09930, ele:Elen_0706, ele:Elen_1708, ele:Elen_1701, amyc:CU254_23335, spiu:SPICUR_03650, ele:Elen_2217, cpor:BED41_12395, bme:BMEI0164, ele:Elen_1387, ele:Elen_1115, tna:CTN_1147, ele:Elen_2973

Subsystem: Pyruvate metabolism